One subsystem of blankName (saracardoso/Metabolic_Models), a genome-scale metabolic model of Homo sapiens: 4034 reactions and 586 genes (part 14 of 22).

2365. MAR04892
   H2O [cytosol] ⇌ H2O [Golgi apparatus]
   Rhea 29670, 29667; MetaNetX MNXR98641

2366. MAR04955
   disialyl-T antigen [Golgi apparatus] → disialyl-T antigen [cytosol] Closed in the default model.

2367. MAR07173
   disialyl-T antigen [cytosol] → disialyl-T antigen [extracellular] Closed in the default model.

2368. MAR07201
   Xyl-L-Ser-[protein] [endoplasmic reticulum] → Xyl-L-Ser-[protein] [Golgi apparatus]
   MetaNetX MNXR105244

2369. MAR07431
   [protein]-L-serine [cytosol] → [protein]-L-serine [Golgi apparatus] Closed in the default model.

2370. MAR07437
   sialyl-Tn antigen [Golgi apparatus] → sialyl-Tn antigen [cytosol] Closed in the default model.

2371. MAR07184
   sialyl-Tn antigen [cytosol] → sialyl-Tn antigen [extracellular] Closed in the default model.

2372. MAR07693
   CMP [Golgi apparatus] + CMP-N-acetylneuraminate [cytosol] ⇌ CMP [cytosol] + CMP-N-acetylneuraminate [Golgi apparatus]
   Genes: SLC35A1
   MetaNetX MNXR96801

2373. MAR07740
   PAPS [cytosol] ⇌ PAPS [Golgi apparatus]
   Genes: SLC35B2
   MetaNetX MNXR102380

2374. MAR07743
   GDP [cytosol] + H+ [cytosol] ⇌ GDP [Golgi apparatus] + H+ [Golgi apparatus]
   Genes: KPNA6 or XPO7 or XPO6

2375. MAR07793
   H+ [cytosol] ⇌ H+ [Golgi apparatus]
   Rhea 34982, 34979; MetaNetX MNXR100765

2376. MAR08084
   cGMP [cytosol] → cGMP [Golgi apparatus] Closed in the default model.

2377. MAR08086
   cAMP [cytosol] → cAMP [Golgi apparatus] Closed in the default model.

2378. MAR08146
   glucosylceramide pool [cytosol] → glucosylceramide pool [Golgi apparatus]
   Genes: CERT1
   MetaNetX MNXR96646 Closed in the default model.

2379. MAR08153
   gal-glcnac-gal-globoside [cytosol] → gal-glcnac-gal-globoside [Golgi apparatus]
   MetaNetX MNXR99935 Closed in the default model.

2380. MAR08157
   sialyl(1,3)-sialyl(2,6)-galactosylgloboside [cytosol] ⇌ sialyl(1,3)-sialyl(2,6)-galactosylgloboside [Golgi apparatus]
   MetaNetX MNXR95280

2381. MAR08160
   sialyl(2,3)-sialyl(2,6)-galactosylgloboside [cytosol] ⇌ sialyl(2,3)-sialyl(2,6)-galactosylgloboside [Golgi apparatus]
   MetaNetX MNXR95282

2382. MAR08163
   disialylgalactosylgloboside [cytosol] → disialylgalactosylgloboside [Golgi apparatus]
   MetaNetX MNXR95286 Closed in the default model.

2383. MAR08195
   beta-GalNAc-globoside [cytosol] → beta-GalNAc-globoside [Golgi apparatus]
   MetaNetX MNXR95254 Closed in the default model.

2384. MAR08199
   alpha-GalNAc-globoside [cytosol] → alpha-GalNAc-globoside [Golgi apparatus]
   MetaNetX MNXR95231 Closed in the default model.

2385. MAR08205
   D-galactosyl-N-acylsphingosine [cytosol] → D-galactosyl-N-acylsphingosine [Golgi apparatus]
   MetaNetX MNXR100014 Closed in the default model.

2386. MAR08207
   sulfatide galactocerebroside [cytosol] → sulfatide galactocerebroside [Golgi apparatus]
   MetaNetX MNXR104359 Closed in the default model.

2387. MAR08213
   digalactosylceramidesulfate [cytosol] → digalactosylceramidesulfate [Golgi apparatus]
   MetaNetX MNXR97466 Closed in the default model.

2388. MAR08215
   digalactosylceramide [cytosol] → digalactosylceramide [Golgi apparatus]
   MetaNetX MNXR97482 Closed in the default model.

2389. MAR08222
   fucosyl-galactosylgloboside [cytosol] → fucosyl-galactosylgloboside [Golgi apparatus]
   MetaNetX MNXR99705 Closed in the default model.

2390. MAR08230
   9-O-acetylated-GD3 [cytosol] → 9-O-acetylated-GD3 [Golgi apparatus]
   MetaNetX MNXR102104 Closed in the default model.

2391. MAR08232
   9-O-acetylated-GT3 [cytosol] → 9-O-acetylated-GT3 [Golgi apparatus]
   MetaNetX MNXR102106 Closed in the default model.

2392. MAR08241
   SM pool [cytosol] → SM pool [Golgi apparatus]
   MetaNetX MNXR104488 Closed in the default model.

2393. Vesicle Transport of Sphingomyelin from Golgi to Extracellular
   SM pool [Golgi apparatus] → SM pool [extracellular] Closed in the default model.

2394. Endocytosis of Sphingomyelin
   ATP [lysosome] + H2O [lysosome] + SM pool [extracellular] → ADP [lysosome] + H+ [lysosome] + Pi [lysosome] + SM pool [lysosome] Closed in the default model.

2395. MAR08252
   galgalgalthcrm heparan sulfate [cytosol] → galgalgalthcrm heparan sulfate [Golgi apparatus]
   MetaNetX MNXR99974 Closed in the default model.

2396. MAR08265
   fucacgalfucgalacglcgalgluside heparan sulfate [cytosol] → fucacgalfucgalacglcgalgluside heparan sulfate [Golgi apparatus]
   MetaNetX MNXR99685 Closed in the default model.

2397. MAR08269
   fucgalfucgalacglcgalgluside heparan sulfate [cytosol] → fucgalfucgalacglcgalgluside heparan sulfate [Golgi apparatus]
   MetaNetX MNXR99700 Closed in the default model.

2398. MAR08272
   glycolipid [cytosol] → glycolipid [Golgi apparatus]
   MetaNetX MNXR99680 Closed in the default model.

2399. MAR08282
   galfuc12gal14acglcgalgluside heparan sulfate [cytosol] → galfuc12gal14acglcgalgluside heparan sulfate [Golgi apparatus]
   MetaNetX MNXR99968 Closed in the default model.

2400. MAR08289
   type III A glycolipid [cytosol] → type III A glycolipid [Golgi apparatus]
   MetaNetX MNXR95237 Closed in the default model.

2401. MAR08296
   type IIIAb [cytosol] → type IIIAb [Golgi apparatus]
   MetaNetX MNXR95239 Closed in the default model.

2402. MAR08299
   galfucgalacglcgal14acglcgalgluside heparan sulfate [cytosol] → galfucgalacglcgal14acglcgalgluside heparan sulfate [Golgi apparatus]
   MetaNetX MNXR99970 Closed in the default model.

2403. Blood Group Intracellular Transport, EC 3.2.1.23
   galfucgalacglcgal14acglcgalgluside heparan sulfate [Golgi apparatus] → G00083 [cytosol]
   MetaNetX MNXR99968 Closed in the default model.

2404. MAR09646
   G00083 [cytosol] → G00083 [extracellular] Closed in the default model.

2405. MAR08303
   galgalfucfucgalacglcgalacglcgal14acglcgalgluside heparan sulfate [cytosol] → galgalfucfucgalacglcgalacglcgal14acglcgalgluside heparan sulfate [Golgi apparatus]
   MetaNetX MNXR99972 Closed in the default model.

2406. MAR08310
   fucfucfucgalacglc13galacglcgal14acglcgalgluside heparan sulfate [cytosol] → fucfucfucgalacglc13galacglcgal14acglcgalgluside heparan sulfate [Golgi apparatus]
   MetaNetX MNXR99694 Closed in the default model.

2407. MAR08312
   fucfuc132galacglcgal14acglcgalgluside heparan sulfate [cytosol] → fucfuc132galacglcgal14acglcgalgluside heparan sulfate [Golgi apparatus]
   MetaNetX MNXR99692 Closed in the default model.

2408. MAR08314
   fucfucfucgalacglcgal14acglcgalgluside heparan sulfate [cytosol] → fucfucfucgalacglcgal14acglcgalgluside heparan sulfate [Golgi apparatus]
   MetaNetX MNXR99696 Closed in the default model.

2409. MAR08320
   IV3Neu5Ac,III4Fuc-Lc4Cer [cytosol] ⇌ IV3Neu5Ac,III4Fuc-Lc4Cer [Golgi apparatus]
   MetaNetX MNXR99686

2410. MAR08323
   lacto-N-fucopentaosyl-III-ceramide [cytosol] → lacto-N-fucopentaosyl-III-ceramide [Golgi apparatus]
   MetaNetX MNXR99698 Closed in the default model.

2411. MAR08328
   3,8-LD1 [cytosol] → 3,8-LD1 [Golgi apparatus]
   MetaNetX MNXR95284 Closed in the default model.

2412. MAR08335
   III3Fuc-nLc6Cer [cytosol] → III3Fuc-nLc6Cer [Golgi apparatus]
   MetaNetX MNXR99676 Closed in the default model.

2413. MAR08338
   VI3NeuAc-nLc6Cer [cytosol] → VI3NeuAc-nLc6Cer [Golgi apparatus]
   MetaNetX MNXR95293 Closed in the default model.

2414. MAR08793
   PAP [Golgi apparatus] → PAP [cytosol]
   MetaNetX MNXR102382

2415. MAR08834
   Pi [Golgi apparatus] → Pi [cytosol]
   MetaNetX MNXR102871

2416. MAR08874
   IV3NeuAc,III3Fuc-nLc4Cer [cytosol] → IV3NeuAc,III3Fuc-nLc4Cer [Golgi apparatus]
   MetaNetX MNXR99684 Closed in the default model.

2417. MAR08880
   GD1beta [cytosol] ⇌ GD1beta [Golgi apparatus]
   MetaNetX MNXR100081

2418. MAR08882
   GD1c [cytosol] → GD1c [Golgi apparatus]
   MetaNetX MNXR100084 Closed in the default model.

2419. MAR08895
   GP1calpha [cytosol] ⇌ GP1calpha [Golgi apparatus]
   MetaNetX MNXR100394

2420. MAR08897
   GP1c [cytosol] → GP1c [Golgi apparatus]
   MetaNetX MNXR100396 Closed in the default model.

2421. MAR08900
   GQ1balpha [cytosol] ⇌ GQ1balpha [Golgi apparatus]
   MetaNetX MNXR100424

2422. MAR08902
   GQ1b [cytosol] → GQ1b [Golgi apparatus]
   MetaNetX MNXR100426 Closed in the default model.

2423. MAR08904
   GT1a [cytosol] → GT1a [Golgi apparatus]
   MetaNetX MNXR100439 Closed in the default model.

2424. MAR08920
   mannose [Golgi apparatus] → mannose [cytosol]
   MetaNetX MNXR101402

2425. MAR09665
   AMP [Golgi apparatus] → AMP [cytosol] Closed in the default model.

2426. MAR09666
   phosphatidate-LD-PC pool [Golgi apparatus] → phosphatidate-LD-PC pool [cytosol] Closed in the default model.

2427. phosphatidate-LD-PC pool transport(Cytosol to Mitochondria)
   phosphatidate-LD-PC pool [cytosol] → phosphatidate-LD-PC pool [mitochondria] Closed in the default model.

2428. MAR09667
   n5m2masn [Golgi apparatus] ⇌ n5m2masn [cytosol]

2429. MAR09648
   n5m2masn [cytosol] ⇌ n5m2masn [extracellular]

2430. MAR09668
   glcnac-alpha-1,4-core 2 [Golgi apparatus] → glcnac-alpha-1,4-core 2 [cytosol] Closed in the default model.

2431. MAR09655
   glcnac-alpha-1,4-core 2 [cytosol] → glcnac-alpha-1,4-core 2 [extracellular] Closed in the default model.

2432. MAR09669
   core 5 [Golgi apparatus] → core 5 [cytosol] Closed in the default model.

2433. MAR09660
   core 5 [cytosol] → core 5 [extracellular] Closed in the default model.

2434. MAR09670
   core 7 [Golgi apparatus] → core 7 [cytosol] Closed in the default model.

2435. MAR09661
   core 7 [cytosol] → core 7 [extracellular] Closed in the default model.

2436. MAR09671
   core 8 [Golgi apparatus] → core 8 [cytosol] Closed in the default model.

2437. MAR09662
   core 8 [cytosol] → core 8 [extracellular] Closed in the default model.

2438. MAR07182
   G00032 [Golgi apparatus] → G00032 [extracellular] Closed in the default model.

2439. MAR07330
   G00022 [Golgi apparatus] → G00022 [extracellular]

2440. MAR07307
   (alpha-D-mannosyl)8-beta-D-mannosyl-diacetylchitobiosyl-L-asparagine (protein) [endoplasmic reticulum] → (alpha-D-mannosyl)8-beta-D-mannosyl-diacetylchitobiosyl-L-asparagine (protein) [Golgi apparatus]
   MetaNetX MNXR101324 Closed in the default model.

2441. MAR01809
   5beta-cholestan-3alpha,7alpha,12alpha-triol [cytosol] → 5beta-cholestan-3alpha,7alpha,12alpha-triol [endoplasmic reticulum]
   MetaNetX MNXR105242 Closed in the default model.

2442. MAR00730
   ceramide pool [cytosol] → ceramide pool [endoplasmic reticulum]
   Genes: VAPA or CERT1 or VAPB or CSNK1G2 or PPM1L or PRKD1
   Evidence: PMID 10856719
   MetaNetX MNXR96644 Closed in the default model.

2443. MAR00768
   glucosylceramide pool [cytosol] → glucosylceramide pool [endoplasmic reticulum]
   Genes: CERT1
   Evidence: PMID 10856719 Closed in the default model.

2444. MAR00966
   5(S)-HETE [cytosol] → 5(S)-HETE [endoplasmic reticulum] Closed in the default model.

2445. MAR01143
   5-oxo-6-trans-LTB4 [cytosol] ⇌ 5-oxo-6-trans-LTB4 [endoplasmic reticulum]

2446. MAR01189
   5-oxo-(6E)-12-epi-LTB4 [cytosol] ⇌ 5-oxo-(6E)-12-epi-LTB4 [endoplasmic reticulum]

2447. MAR01240
   10,11-dihydro-20-trihydroxy-LTB4 [endoplasmic reticulum] → 10,11-dihydro-20-trihydroxy-LTB4 [cytosol] Closed in the default model.

2448. MAR01252
   20-CoA-20-oxo-LTB4 [cytosol] → 20-CoA-20-oxo-LTB4 [endoplasmic reticulum] Closed in the default model.

2449. MAR01269
   10,11-dihydro-LTB4-CoA [cytosol] → 10,11-dihydro-LTB4-CoA [endoplasmic reticulum] Closed in the default model.

2450. MAR01392, EC 1.14.99.1
   2 H+ [cytosol] + prostaglandin G1 [cytosol] → H2O [endoplasmic reticulum] + prostaglandin H1 [cytosol]
   Genes: PTGS2 or PTGS1 Closed in the default model.

2451. MAR01937
   pregnenolone [cytosol] → pregnenolone [endoplasmic reticulum] Closed in the default model.

2452. MAR01998
   cortisol [cytosol] ⇌ cortisol [endoplasmic reticulum]

2453. MAR02039
   estrone [cytosol] ⇌ estrone [endoplasmic reticulum]

2454. MAR02066
   estrone-2,3-quinone [cytosol] → estrone-2,3-quinone [endoplasmic reticulum] Closed in the default model.

2455. MAR02081
   estrone-3,4-quinone [cytosol] → estrone-3,4-quinone [endoplasmic reticulum] Closed in the default model.

2456. MAR02092
   17beta-estradiol-3,4-quinone [cytosol] → 17beta-estradiol-3,4-quinone [endoplasmic reticulum] Closed in the default model.

2457. MAR02103
   17beta-estradiol-2,3-quinone [cytosol] → 17beta-estradiol-2,3-quinone [endoplasmic reticulum] Closed in the default model.

2458. MAR02554
   leukotriene B5 [cytosol] ⇌ leukotriene B5 [endoplasmic reticulum]

2459. MAR03953
   6-phospho-D-gluconate [cytosol] → 6-phospho-D-gluconate [endoplasmic reticulum] Closed in the default model.

2460. MAR04846
   AMP [cytosol] + ATP [endoplasmic reticulum] → AMP [endoplasmic reticulum] + ATP [cytosol]
   Evidence: PMID 14598172, 18406340, 9759482
   MetaNetX MNXR96124 Closed in the default model.

2461. MAR04856
   glucose-6-phosphate [cytosol] → glucose-6-phosphate [endoplasmic reticulum]
   Genes: GPI or SLC37A4
   Evidence: PMID 11879177, 12062448
   KEGG R02739; MetaNetX MNXR99911, MNXR99915 Closed in the default model.

2462. MAR04876
   ribose-5-phosphate [cytosol] ⇌ ribose-5-phosphate [endoplasmic reticulum]
   MetaNetX MNXR103411

2463. MAR04877
   ribulose-5-phosphate [cytosol] ⇌ ribulose-5-phosphate [endoplasmic reticulum]
   Evidence: PMID 16756494
   MetaNetX MNXR105400

2464. MAR04878
   UDP-glucose [cytosol] → UDP-glucose [endoplasmic reticulum]
   Evidence: PMID 7050120
   MetaNetX MNXR105071 Closed in the default model.

2465. MAR04883
   H2O [cytosol] ⇌ H2O [endoplasmic reticulum]
   Evidence: PMID 3888072, 4684694
   Rhea 29670, 29667; MetaNetX MNXR98641

2466. MAR04894
   O2 [cytosol] ⇌ O2 [endoplasmic reticulum]
   MetaNetX MNXR102090

2467. MAR04906
   ADP [endoplasmic reticulum] + ATP [cytosol] → ADP [cytosol] + ATP [endoplasmic reticulum]
   Genes: NME1-NME2 or NME3 or NME4 or NME5 or NME7 or AK9 or NME6 or NME1 or NME2
   Evidence: PMID 1459, 18406340, 8132483, 14598172
   KEGG R00124; MetaNetX MNXR96123

2468. MAR04913
   CoA [cytosol] → CoA [endoplasmic reticulum]
   Evidence: PMID 14598172
   MetaNetX MNXR96815 Closed in the default model.

2469. MAR04917
   CO2 [cytosol] ⇌ CO2 [endoplasmic reticulum]
   Evidence: PMID 3888072, 911815
   MetaNetX MNXR96810

2470. MAR04941
   CMP [cytosol] ⇌ CMP [endoplasmic reticulum]
   Evidence: PMID 7325681

2471. MAR05012
   N-acetyl-D-mannosamine [endoplasmic reticulum] → N-acetyl-D-mannosamine [extracellular]
   MetaNetX MNXR95277 Closed in the default model.

2472. MAR05205
   apoA1 [cytosol] → apoA1 [endoplasmic reticulum]
   Evidence: PMID 12006608
   MetaNetX MNXR105391

2473. MAR05245
   VLDL [endoplasmic reticulum] → VLDL [extracellular] Closed in the default model.

2474. MAR00006, EC 3.1.1.34, 3.1.1.23
   VLDL → 10385 TAG-VLDL pool + VLDL remnant  (extracellular)
   Genes: MGLL or ABHD12 or SDC1 or HSPG2 or ABHD6 or LPL or GPIHBP1 Closed in the default model.

2475. MAR00007, EC 3.1.1.34
   H2O + TAG-VLDL pool → 1,2-diacylglycerol-VLDL pool + fatty acid-VLDL pool  (extracellular)
   Genes: LPL
   KEGG R02250 Closed in the default model.

2476. MAR00008, EC 3.1.1.34
   1,2-diacylglycerol-VLDL pool + H2O → 1-acylglycerol-VLDL pool + fatty acid-VLDL pool  (extracellular)
   Genes: LPL
   KEGG R02687 Closed in the default model.

2477. MAR00009
   1-acylglycerol-VLDL pool [extracellular] → 1-acylglycerol-VLDL pool [cytosol] Closed in the default model.

2478. Triacylglycerol Transport, EC 3.1.6.2
   TAG-VLDL pool [extracellular] → TAG-VLDL pool [cytosol]
   MetaNetX MNXR104712 Closed in the default model.

2479. Export of Triglyceride
   TAG-VLDL pool [cytosol] → TAG-VLDL pool [extracellular] Closed in the default model.

2480. TAG-VLDL pool transport (Cytosol to Endoplasmic reticulum)
   TAG-VLDL pool [cytosol] → TAG-VLDL pool [endoplasmic reticulum] Closed in the default model.

2481. MAR05241
   VLDL remnant [extracellular] → VLDL remnant [lysosome]
   Genes: LDLR

2482. MAR05342
   H+ [cytosol] + Pi [cytosol] → H+ [endoplasmic reticulum] + Pi [endoplasmic reticulum]
   Genes: SLC17A7 or SLC17A3
   Evidence: PMID 8691743
   Rhea 29942, 29939; MetaNetX MNXR102871 Closed in the default model.

2483. MAR05347
   PPi [cytosol] ⇌ PPi [endoplasmic reticulum]
   Evidence: PMID 3031070, 6253473
   MetaNetX MNXR103112

2484. MAR05354
   CDP-choline [cytosol] → CDP-choline [endoplasmic reticulum]
   MetaNetX MNXR105436 Closed in the default model.

2485. MAR06386
   glucose-6-phosphate [cytosol] + Pi [endoplasmic reticulum] → glucose-6-phosphate [endoplasmic reticulum] + Pi [cytosol]
   Genes: SLC37A4
   Evidence: PMID 12811562
   MetaNetX MNXR99914 Closed in the default model.

2486. MAR06387
   Na+ [cytosol] + Pi [cytosol] → Na+ [endoplasmic reticulum] + Pi [endoplasmic reticulum]
   Evidence: PMID 17466261
   MetaNetX MNXR102849 Closed in the default model.

2487. MAR06388
   Pi [endoplasmic reticulum] + PPi [cytosol] → Pi [cytosol] + PPi [endoplasmic reticulum]
   Evidence: PMID 8691743
   MetaNetX MNXR106329 Closed in the default model.

2488. MAR06425
   alpha-tocotrienol [cytosol] → alpha-tocotrienol [endoplasmic reticulum] Closed in the default model.

2489. MAR06430
   13-carboxy-alpha-tocotrienol [endoplasmic reticulum] → 13-carboxy-alpha-tocotrienol [cytosol] Closed in the default model.

2490. MAR06431
   13-carboxy-alpha-tocotrienol [cytosol] → 13-carboxy-alpha-tocotrienol [mitochondria]

2491. MAR06445
   13-carboxy-gamma-tocotrienol [endoplasmic reticulum] → 13-carboxy-gamma-tocotrienol [cytosol] Closed in the default model.

2492. MAR06446
   13-carboxy-gamma-tocotrienol [cytosol] → 13-carboxy-gamma-tocotrienol [mitochondria]

2493. MAR06463
   gamma-tocopherol [cytosol] → gamma-tocopherol [endoplasmic reticulum] Closed in the default model.

2494. MAR06468
   13-carboxy-gamma-tocopherol [cytosol] → 13-carboxy-gamma-tocopherol [endoplasmic reticulum] Closed in the default model.

2495. MAR06475
   alpha-tocopherol [cytosol] → alpha-tocopherol [endoplasmic reticulum] Closed in the default model.

2496. MAR06480
   13-carboxy-alpha-tocopherol [endoplasmic reticulum] → 13-carboxy-alpha-tocopherol [cytosol] Closed in the default model.

2497. MAR06481
   13-carboxy-alpha-tocopherol [cytosol] → 13-carboxy-alpha-tocopherol [mitochondria]

2498. MAR07257
   dolichyl-phosphate [endoplasmic reticulum] → dolichyl-phosphate [cytosol]
   MetaNetX MNXR97746

2499. MAR07262
   dolichol [cytosol] → dolichol [endoplasmic reticulum]
   MetaNetX MNXR97703 Closed in the default model.

2500. MAR07272
   dolichyl-phosphate-D-mannose [cytosol] → dolichyl-phosphate-D-mannose [endoplasmic reticulum]
   MetaNetX MNXR97709

2501. MAR07273
   G00006 [cytosol] → G00006 [endoplasmic reticulum]

2502. MAR07766
   SAM [cytosol] → SAM [endoplasmic reticulum]
   MetaNetX MNXR95809 Closed in the default model.

2503. MAR07768
   SAH [cytosol] → SAH [endoplasmic reticulum]
   MetaNetX MNXR95626 Closed in the default model.

2504. MAR07772
   NAD+ [endoplasmic reticulum] → NAD+ [cytosol]
   MetaNetX MNXR101900 Closed in the default model.

2505. MAR07776
   NADH [cytosol] → NADH [endoplasmic reticulum]
   MetaNetX MNXR101881 Closed in the default model.

2506. MAR07778
   NADP+ [endoplasmic reticulum] → NADP+ [cytosol]
   MetaNetX MNXR101896 Closed in the default model.

2507. MAR07780
   NADPH [cytosol] → NADPH [endoplasmic reticulum]
   MetaNetX MNXR101894 Closed in the default model.

2508. MAR07789
   FADH2 [cytosol] → FADH2 [endoplasmic reticulum]
   MetaNetX MNXR99212

2509. MAR07791
   FAD [endoplasmic reticulum] → FAD [cytosol]
   MetaNetX MNXR99217

2510. MAR07929
   11-deoxycortisol [cytosol] ⇌ 11-deoxycortisol [endoplasmic reticulum]
   MetaNetX MNXR94673

2511. MAR07933
   11-deoxycorticosterone [cytosol] → 11-deoxycorticosterone [endoplasmic reticulum]
   MetaNetX MNXR94674 Closed in the default model.

2512. MAR07947
   pregnenolone sulfate [cytosol] → pregnenolone sulfate [endoplasmic reticulum] Closed in the default model.

2513. MAR07953
   dehydroepiandrosterone [cytosol] → dehydroepiandrosterone [endoplasmic reticulum]
   MetaNetX MNXR97404 Closed in the default model.

2514. MAR07956
   testosterone [cytosol] ⇌ testosterone [endoplasmic reticulum]
   MetaNetX MNXR104959

2515. MAR07960
   6beta-hydroxytestosterone [cytosol] → 6beta-hydroxytestosterone [endoplasmic reticulum]
   MetaNetX MNXR95098 Closed in the default model.

2516. MAR07963
   estrone-glucuronide [cytosol] → estrone-glucuronide [endoplasmic reticulum]
   MetaNetX MNXR97962 Closed in the default model.

2517. MAR07966
   androsterone-glucuronide [cytosol] ⇌ androsterone-glucuronide [endoplasmic reticulum]
   MetaNetX MNXR95837

2518. MAR07969
   estradiol-17beta [cytosol] ⇌ estradiol-17beta [endoplasmic reticulum]
   MetaNetX MNXR97957

2519. MAR07981
   etiocholan-3alpha-ol-17-one 3-glucuronide [cytosol] ⇌ etiocholan-3alpha-ol-17-one 3-glucuronide [endoplasmic reticulum]
   MetaNetX MNXR95624

2520. MAR07983
   estriol [cytosol] ⇌ estriol [endoplasmic reticulum]
   MetaNetX MNXR97960

2521. MAR07985
   16-glucuronide-estriol [cytosol] ⇌ 16-glucuronide-estriol [endoplasmic reticulum]
   MetaNetX MNXR97959

2522. MAR07988
   5-alpha-dihydrotestosterone [cytosol] ⇌ 5-alpha-dihydrotestosterone [endoplasmic reticulum]
   MetaNetX MNXR95060

2523. MAR07989
   5alpha-dihydrotestosterone-glucuronide [cytosol] ⇌ 5alpha-dihydrotestosterone-glucuronide [endoplasmic reticulum]
   MetaNetX MNXR95057

2524. MAR08030
   N6,N6,N6-trimethyl-L-lysine [endoplasmic reticulum] → N6,N6,N6-trimethyl-L-lysine [cytosol]
   MetaNetX MNXR104900

2525. Transport of N6, N6, N6-Trimethyl-L-Lysine, Diffusion
   N6,N6,N6-trimethyl-L-lysine [cytosol] ⇌ N6,N6,N6-trimethyl-L-lysine [extracellular]

2526. MAR08058
   ebastine [cytosol] → ebastine [endoplasmic reticulum]
   MetaNetX MNXR96687 Closed in the default model.

2527. MAR08060
   hydroxylated-ebastine [cytosol] → hydroxylated-ebastine [endoplasmic reticulum]
   MetaNetX MNXR97870 Closed in the default model.

2528. MAR08234
   sphingosine-1-phosphate [cytosol] → sphingosine-1-phosphate [endoplasmic reticulum]
   MetaNetX MNXR104490 Closed in the default model.

2529. MAR08236
   sphingosine [cytosol] → sphingosine [endoplasmic reticulum]
   MetaNetX MNXR104484 Closed in the default model.

2530. MAR08239
   sphinganine-1-phosphate [cytosol] → sphinganine-1-phosphate [endoplasmic reticulum]
   MetaNetX MNXR104482 Closed in the default model.

2531. MAR08347
   L-gulono-1,4-lactone [cytosol] → L-gulono-1,4-lactone [endoplasmic reticulum]
   MetaNetX MNXR100470 Closed in the default model.

2532. MAR08350
   D-glucurono-6,3-lactone [cytosol] → D-glucurono-6,3-lactone [endoplasmic reticulum]
   MetaNetX MNXR100149 Closed in the default model.

2533. MAR08351
   L-gulonate [endoplasmic reticulum] → L-gulonate [cytosol]
   MetaNetX MNXR100474

2534. MAR08358
   acetaldehyde [cytosol] ⇌ acetaldehyde [endoplasmic reticulum]
   MetaNetX MNXR95212

2535. MAR08382
   glucosaminyl-acylphosphatidylinositol [cytosol] → glucosaminyl-acylphosphatidylinositol [endoplasmic reticulum]
   MetaNetX MNXR99926

2536. MAR08594
   androsterone [cytosol] ⇌ androsterone [endoplasmic reticulum]
   MetaNetX MNXR95838

2537. MAR08715
   retinoyl-glucuronide [endoplasmic reticulum] → retinoyl-glucuronide [cytosol]
   MetaNetX MNXR104009

2538. MAR08714
   retinoyl-glucuronide [cytosol] → retinoyl-glucuronide [extracellular]
   MetaNetX MNXR104009

2539. MAR08716
   13-cis-retinoate [cytosol] → 13-cis-retinoate [endoplasmic reticulum]
   MetaNetX MNXR103427

2540. MAR08719
   13-cis-retinoyl-glucuronide [endoplasmic reticulum] → 13-cis-retinoyl-glucuronide [cytosol]
   MetaNetX MNXR104010 Closed in the default model.

2541. MAR08718
   13-cis-retinoyl-glucuronide [cytosol] → 13-cis-retinoyl-glucuronide [extracellular]
   MetaNetX MNXR104010

2542. MAR08851
   testosterone glucuronide [cytosol] ⇌ testosterone glucuronide [endoplasmic reticulum]
   MetaNetX MNXR104956

2543. MAR08855
   thromboxane A2 [cytosol] ⇌ thromboxane A2 [endoplasmic reticulum]
   MetaNetX MNXR104980

2544. MAR08906
   4-hydroxy-17beta-estradiol [cytosol] → 4-hydroxy-17beta-estradiol [endoplasmic reticulum]
   MetaNetX MNXR100610 Closed in the default model.

2545. MAR08919
   mannose [endoplasmic reticulum] → mannose [cytosol]
   MetaNetX MNXR101402

2546. MAR09625
   1,2-diacylglycerol-LD-PE pool [endoplasmic reticulum] → 1,2-diacylglycerol-LD-PE pool [cytosol]

2547. MAR09627
   LacCer pool [endoplasmic reticulum] → LacCer pool [cytosol] Closed in the default model.

2548. MAR09640
   LacCer pool [cytosol] ⇌ LacCer pool [extracellular]

2549. MAR08202
   LacCer pool [cytosol] ⇌ LacCer pool [lysosome]
   MetaNetX MNXR99978

2550. MAR08145
   LacCer pool [cytosol] ⇌ LacCer pool [Golgi apparatus]
   MetaNetX MNXR99976

2551. MAR09628
   GSSG [endoplasmic reticulum] ⇌ GSSG [cytosol]

2552. Oxidized Glutathione Irreversible Active Transport (Rbc)
   ATP [cytosol] + GSSG [cytosol] + H2O [cytosol] → ADP [cytosol] + GSSG [extracellular] + H+ [cytosol] + Pi [cytosol]
   Evidence: PMID 21749716
   MetaNetX MNXR100444 Closed in the default model.

2553. MAR09629
   gpi_sig [endoplasmic reticulum] ⇌ gpi_sig [cytosol]

2554. MAR09635
   gpi_sig [cytosol] ⇌ gpi_sig [extracellular]

2555. MAR09630
   m3gacpail_prot heparan sulfate [endoplasmic reticulum] ⇌ m3gacpail_prot heparan sulfate [cytosol]

2556. MAR09658
   m3gacpail_prot heparan sulfate [cytosol] ⇌ m3gacpail_prot heparan sulfate [extracellular]

2557. MAR09631
   mem2emgacpail_prot heparan sulfate [endoplasmic reticulum] ⇌ mem2emgacpail_prot heparan sulfate [cytosol]

2558. MAR09663
   mem2emgacpail_prot heparan sulfate [cytosol] ⇌ mem2emgacpail_prot heparan sulfate [extracellular]

2559. MAR09632
   dem2emgacpail_prot heparan sulfate [endoplasmic reticulum] ⇌ dem2emgacpail_prot heparan sulfate [cytosol]

2560. MAR09654
   dem2emgacpail_prot heparan sulfate [cytosol] ⇌ dem2emgacpail_prot heparan sulfate [extracellular]

2561. MAR09633
   dgpi_prot heparan sulfate [endoplasmic reticulum] ⇌ dgpi_prot heparan sulfate [cytosol]

2562. MAR09653
   dgpi_prot heparan sulfate [cytosol] ⇌ dgpi_prot heparan sulfate [extracellular]

2563. MAR09634
   ethanolamine-phosphate [endoplasmic reticulum] → ethanolamine-phosphate [cytosol] Closed in the default model.

2564. Transport of Ethanolamine Phosphate
   ethanolamine-phosphate [extracellular] ⇌ ethanolamine-phosphate [cytosol]

2565. MAR09716
   deoxycholoyl-CoA [endoplasmic reticulum] → deoxycholoyl-CoA [cytosol] Closed in the default model.

2566. MAR09724
   phosphatidate-LD-PC pool [endoplasmic reticulum] → phosphatidate-LD-PC pool [cytosol] Closed in the default model.

2567. MAR09732
   glycophosphatidylinositol-(GPI)-anchored-protein-precursor [endoplasmic reticulum] ⇌ glycophosphatidylinositol-(GPI)-anchored-protein-precursor [cytosol]

2568. MAR09731
   glycophosphatidylinositol-(GPI)-anchored-protein-precursor [cytosol] ⇌ glycophosphatidylinositol-(GPI)-anchored-protein-precursor [extracellular]

2569. 10-Formyltetrahydrofolate Mitochondrial Transport via Diffusion
   10-formyl-THF [cytosol] → 10-formyl-THF [mitochondria]
   Evidence: PMID 11375437
   MetaNetX MNXR94672 Closed in the default model.

2570. 5-Hydroxy-L-Tryptophan Secretion via Secretory Vesicle (ATP Driven), EC 1.13.11.52
   5-hydroxy-L-tryptophan [cytosol] + ATP [cytosol] + H2O [cytosol] → 5-hydroxy-L-tryptophan [extracellular] + ADP [cytosol] + H+ [cytosol] + Pi [cytosol]
   Genes: SLC18A1 or SLC18A2
   Evidence: PMID 12827358, 15383652
   MetaNetX MNXR95084 Closed in the default model.

2571. Cholesterol Precursor Intracellular Transport
   provitamin D3 [endoplasmic reticulum] ⇌ provitamin D3 [cytosol]
   MetaNetX MNXR95108

2572. Transport of Cholesta-5, 7-Dien-3Beta-Ol, Active Transport, EC 3.1.1.4
   ATP [cytosol] + H2O [cytosol] + provitamin D3 [cytosol] → ADP [cytosol] + H+ [cytosol] + Pi [cytosol] + provitamin D3 [extracellular] Closed in the default model.

2573. Transport of Cholesta-5, 7-Dien-3Beta-Ol, Diffusion, EC 3.1.1.4
   provitamin D3 [cytosol] ⇌ provitamin D3 [extracellular]

2574. Acetyl Coenzyme A Transport
   acetyl-CoA [cytosol] ⇌ acetyl-CoA [endoplasmic reticulum]
   Genes: SLC33A1
   MetaNetX MNXR95223

2575. Fatty Acid Intracellular Transport
   (7Z,10Z,13Z,16Z)-docosatetraenoyl-CoA [cytosol] ⇌ (7Z,10Z,13Z,16Z)-docosatetraenoyl-CoA [peroxisome]
   MetaNetX MNXR95485

2576. Adrenaline Secretion via Secretory Vesicle (ATP Driven)
   adrenaline [cytosol] + ATP [cytosol] + H2O [cytosol] → ADP [cytosol] + adrenaline [extracellular] + H+ [cytosol] + Pi [cytosol]
   Genes: SLC18A1 or SLC18A2
   Evidence: PMID 12827358, 15383652
   MetaNetX MNXR95488 Closed in the default model.

2577. V-Type ATPase, H+ Transporting, Lysosomal, EC 3.6.3.14
   ATP [cytosol] + H2O [cytosol] → ADP [cytosol] + H+ [lysosome] + Pi [cytosol]
   Genes: ((ATP6V0A4 and ATP6V0E1 and ATP6V0B and ATP6V0D2 and ATP6V0C) or (ATP6V0E1 and ATP6V0B and ATP6V0D2 and ATP6V0A2 and ATP6V0C) or (ATP6V0A4 and ATP6V0E1 and ATP6V0B and ATP6V0D1 and ATP6V0C) or (ATP6V0A1 and ATP6V0E1 and ATP6V0B and ATP6V0D2 and ATP6V0C) or (ATP6V0A1 and ATP6V0E1 and ATP6V0B and ATP6V0D1 and ATP6V0C) or (TCIRG1 and ATP6V0E1 and ATP6V0B and ATP6V0D1 and ATP6V0C) or (ATP6V0E1 and ATP6V0B and ATP6V0D1 and ATP6V0A2 and ATP6V0C) or (TCIRG1 and ATP6V0E1 and ATP6V0B and ATP6V0D2 and ATP6V0C)) and ((ATP6V1H and ATP6V1D and ATP6V1A and ATP6V1F and ATP6V1G1 and ATP6V1B2 and ATP6V1C1 and ATP6V1E2) or (ATP6V1H and ATP6V1D and ATP6V1A and ATP6V1B1 and ATP6V1F and ATP6V1G1 and ATP6V1C1 and ATP6V1E2) or (ATP6V1H and ATP6V1D and ATP6V1A and ATP6V1F and ATP6V1G1 and ATP6V1C2 and ATP6V1B2 and ATP6V1E2) or (ATP6V1H and ATP6V1D and ATP6V1A and ATP6V1F and ATP6V1E1 and ATP6V1G1 and ATP6V1B2 and ATP6V1C1) or (ATP6V1H and ATP6V1D and ATP6V1A and ATP6V1B1 and ATP6V1F and ATP6V1E1 and ATP6V1G1 and ATP6V1C1) or (ATP6V1H and ATP6V1D and ATP6V1A and ATP6V1F and ATP6V1B2 and ATP6V1C1 and ATP6V1G2 and ATP6V1E2) or (ATP6V1H and ATP6V1D and ATP6V1A and ATP6V1F and ATP6V1C2 and ATP6V1B2 and ATP6V1G2 and ATP6V1E2) or (ATP6V1H and ATP6V1D and ATP6V1A and ATP6V1F and ATP6V1E1 and ATP6V1B2 and ATP6V1C1 and ATP6V1G2) or (ATP6V1H and ATP6V1D and ATP6V1A and ATP6V1B1 and ATP6V1F and ATP6V1E1 and ATP6V1G3 and ATP6V1C1) or (ATP6V1H and ATP6V1D and ATP6V1A and ATP6V1F and ATP6V1C2 and ATP6V1B2 and ATP6V1G3 and ATP6V1E2) or (ATP6V1H and ATP6V1D and ATP6V1A and ATP6V1B1 and ATP6V1F and ATP6V1E1 and ATP6V1C2 and ATP6V1G2) or (ATP6V1H and ATP6V1D and ATP6V1A and ATP6V1B1 and ATP6V1F and ATP6V1C2 and ATP6V1G2 and ATP6V1E2) or (ATP6V1H and ATP6V1D and ATP6V1A and ATP6V1B1 and ATP6V1F and ATP6V1E1 and ATP6V1C1 and ATP6V1G2) or (ATP6V1H and ATP6V1D and ATP6V1A and ATP6V1F and ATP6V1B2 and ATP6V1G3 and ATP6V1C1 and ATP6V1E2) or (ATP6V1H and ATP6V1D and ATP6V1A and ATP6V1F and ATP6V1E1 and ATP6V1B2 and ATP6V1G3 and ATP6V1C1) or (ATP6V1H and ATP6V1D and ATP6V1A and ATP6V1B1 and ATP6V1F and ATP6V1C1 and ATP6V1G2 and ATP6V1E2) or (ATP6V1H and ATP6V1D and ATP6V1A and ATP6V1B1 and ATP6V1F and ATP6V1G3 and ATP6V1C1 and ATP6V1E2) or (ATP6V1H and ATP6V1D and ATP6V1A and ATP6V1F and ATP6V1E1 and ATP6V1C2 and ATP6V1B2 and ATP6V1G3) or (ATP6V1H and ATP6V1D and ATP6V1A and ATP6V1F and ATP6V1E1 and ATP6V1C2 and ATP6V1B2 and ATP6V1G2) or (ATP6V1H and ATP6V1D and ATP6V1A and ATP6V1B1 and ATP6V1F and ATP6V1E1 and ATP6V1C2 and ATP6V1G3) or (ATP6V1H and ATP6V1D and ATP6V1A and ATP6V1B1 and ATP6V1F and ATP6V1C2 and ATP6V1G3 and ATP6V1E2) or (ATP6V1H and ATP6V1D and ATP6V1A and ATP6V1B1 and ATP6V1F and ATP6V1G1 and ATP6V1C2 and ATP6V1E2) or (ATP6V1H and ATP6V1D and ATP6V1A and ATP6V1B1 and ATP6V1F and ATP6V1E1 and ATP6V1G1 and ATP6V1C2) or (ATP6V1H and ATP6V1D and ATP6V1A and ATP6V1F and ATP6V1E1 and ATP6V1G1 and ATP6V1C2 and ATP6V1B2))
   Evidence: PMID 10224039, 12628346
   Rhea 13066, 13065; MetaNetX MNXR96136

2578. Benzoate Transport (Diffusion), EC 3.5.1.6
   benzoate [extracellular] ⇌ benzoate [cytosol]
   Rhea 32814, 32811; MetaNetX MNXR96370

2579. Benzene Transporter, Endoplasmic Reticulum
   benzoate [cytosol] → benzoate [endoplasmic reticulum]
   Rhea 32814, 32811; MetaNetX MNXR96370 Closed in the default model.

2580. Intracellular Transport of Benzoate
   benzoate [cytosol] ⇌ benzoate [mitochondria]
   Rhea 32814, 32811

2581. Intracellular Transport, EC 1.1.1.197
   CDP-diacylglycerol-LD-PI pool [cytosol] → CDP-diacylglycerol-LD-PI pool [mitochondria]
   MetaNetX MNXR96550 Closed in the default model.

2582. Fatty Acid Intracellular Transport
   (7Z,10Z,13Z,16Z,19Z)-docosapentaenoyl-CoA [cytosol] → (7Z,10Z,13Z,16Z,19Z)-docosapentaenoyl-CoA [peroxisome]
   MetaNetX MNXR96770 Closed in the default model.

2583. Crmp Hs Transport, EC 2.7.7.15
   ceramide-1P pool [cytosol] → ceramide-1P pool [extracellular]
   Evidence: PMID 15585321
   MetaNetX MNXR96892 Closed in the default model.

2584. Carnitine Transport Peroxisome to Mitochondria
   4,8-dimethylnonanoylcarnitine [peroxisome] ⇌ 4,8-dimethylnonanoylcarnitine [mitochondria]
   Evidence: PMID 12814641, 15464416
   MetaNetX MNXR96433

2585. Bile Acid Intracellular Transport, EC 1.14.19.1
   glycochenodeoxycholate [peroxisome] ⇌ glycochenodeoxycholate [cytosol]
   MetaNetX MNXR97264

2586. MAR01859
   glycochenodeoxycholate [cytosol] + lepidimoide [cytosol] → glycochenodeoxycholate [extracellular] + lepidimoide [extracellular]
   MetaNetX MNXR105430 Closed in the default model.

2587. Bile Acid Intracellular Transport, EC 1.14.19.1
   glycochenodeoxycholate [extracellular] ⇌ glycochenodeoxycholate [cytosol]
   MetaNetX MNXR97264

2588. Dihydrofolate Reversible Mitochondrial Transport, EC 2.8.2.2
   dihydrofolate [cytosol] → dihydrofolate [mitochondria]
   Evidence: PMID 11375437
   MetaNetX MNXR97404 Closed in the default model.

2589. Lipid, Flip-Flop Intracellular Transport, EC 6.3.2.17
   farnesyl-PP [peroxisome] → farnesyl-PP [cytosol]
   Evidence: PMID 12840657
   MetaNetX MNXR99646 Closed in the default model.

2590. Transport of Farnesyl Diphosphate into the Endoplasmic Reticulum
   farnesyl-PP [cytosol] ⇌ farnesyl-PP [endoplasmic reticulum]
   MetaNetX MNXR99646

2591. Lipid, Flip-Flop Intracellular Transport, EC 6.3.2.17
   farnesyl-PP [peroxisome] ⇌ farnesyl-PP [endoplasmic reticulum]
   Evidence: PMID 12121718, 12840657, 14713247
   MetaNetX MNXR99646

2592. Blood Group Intracellular Transport
   Ley Glycolipid [extracellular] → Ley Glycolipid [cytosol]
   MetaNetX MNXR99686 Closed in the default model.

2593. Blood Group Intracellular Transport
   Ley Glycolipid [Golgi apparatus] → Ley Glycolipid [cytosol]
   MetaNetX MNXR99686 Closed in the default model.

2594. Blood Group Intracellular Transport
   Leb Glycolipid [extracellular] ⇌ Leb Glycolipid [cytosol]
   MetaNetX MNXR99694

2595. Blood Group Intracellular Transport, EC 3.2.1.51
   Leb Glycolipid [Golgi apparatus] ⇌ Leb Glycolipid [cytosol]
   MetaNetX MNXR99694

2596. Transport of Galactosyl Glucosyl Ceramide, EC 3.2.1.23
   Galactosyl Glucosyl Ceramide [cytosol] ⇌ Galactosyl Glucosyl Ceramide [Golgi apparatus]
   MetaNetX MNXR99974

2597. Transport of Galactosyl Glucosyl Ceramide, EC 3.2.1.23
   Galactosyl Glucosyl Ceramide [cytosol] ⇌ Galactosyl Glucosyl Ceramide [lysosome]
   MetaNetX MNXR99974

2598. Bile Acid Intracellular Transport
   glycocholate [peroxisome] → glycocholate [cytosol]
   MetaNetX MNXR100073 Closed in the default model.

2599. MAR01852
   glycocholate [cytosol] + lepidimoide [cytosol] → glycocholate [extracellular] + lepidimoide [extracellular]
   Genes: SLC10A1
   Evidence: PMID 15975683
   MetaNetX MNXR105413 Closed in the default model.

2600. MAR08879
   glycocholate [extracellular] + HCO3- [cytosol] → glycocholate [cytosol] + HCO3- [extracellular]
   Genes: SLCO1A2 or SLCO1B3 or SLCO1B1
   MetaNetX MNXR100072 Closed in the default model.

2601. Bile Acid Intracellular Transport, EC 2.4.1.88
   glycocholate [extracellular] → glycocholate [cytosol]
   MetaNetX MNXR100073 Closed in the default model.

2602. Transport of Guanosine-5'-Diphosphate, EC 2.1.2.10
   GDP [cytosol] → GDP [Golgi apparatus]
   MetaNetX MNXR100096 Closed in the default model.

2603. Secretion of L-Glycerate, EC 1.2.3.5
   (S)-Glycerate [cytosol] → (S)-Glycerate [extracellular]
   Evidence: PMID 9604805
   MetaNetX MNXR100342

2604. Transport of Trans-Hexadec-2-Enoyl Coenzyme A
   (2E)-hexadecenoyl-CoA [cytosol] ⇌ (2E)-hexadecenoyl-CoA [peroxisome]
   MetaNetX MNXR100584

2605. H+/K+ Gastric/Non-Gastric P-ATPase And ABC ATPase, EC 3.6.3.10
   ATP [cytosol] + H2O [cytosol] + K+ [extracellular] → ADP [cytosol] + H+ [extracellular] + K+ [cytosol] + Pi [cytosol]
   Genes: ATP4A and ATP4B
   Evidence: PMID 2160952, 7900835
   MetaNetX MNXR100657 Closed in the default model.

2606. Hydroxymethylglutaryl Coenzyme A Reversible Peroxisomal Transport
   HMG-CoA [cytosol] → HMG-CoA [peroxisome]
   Evidence: PMID 14713247
   MetaNetX MNXR100661 Closed in the default model.

2607. H Transporter, Endoplasmic Reticulum
   H+ [cytosol] ⇌ H+ [endoplasmic reticulum]
   Rhea 34982, 34979; MetaNetX MNXR100765

2608. H Transporter, Peroxisome
   H+ [cytosol] → H+ [peroxisome]
   Rhea 34982, 34979; MetaNetX MNXR100765 Closed in the default model.

2609. Lactose Transport from Golgi to Extracellular (Via Vesicle), EC 1.14.13.9
   lactose [Golgi apparatus] → lactose [extracellular]
   MetaNetX MNXR101027 Closed in the default model.

2610. Transport of Lipoate  via Sodium Symport
   ATP [cytosol] + H2O [cytosol] + lipoic acid [extracellular] + Na+ [extracellular] → ADP [cytosol] + H+ [cytosol] + lipoic acid [cytosol] + Na+ [cytosol] + Pi [cytosol]
   Genes: SLC5A6
   Evidence: PMID 10329687, 10334869, 12646417, 15561972, 9516450
   MetaNetX MNXR101093 Closed in the default model.

2611. Lysophosphatidylcholine Transport
   2-lysolecithin pool [extracellular] ⇌ 2-lysolecithin pool [cytosol]
   Evidence: PMID 9430701
   MetaNetX MNXR101130

2612. Monoacylglycerol 2 Transport, EC 1.2.1.5
   1-acylglycerol-3P pool [extracellular] ⇌ 1-acylglycerol-3P pool [cytosol]
   Evidence: PMID 10344773
   MetaNetX MNXR101333

Subsystem: Transport reactions